# Lysine biosynthesis - Neisseria meningitidis Z2491 (serogroup A)
KEGG pathway nma00300
Organism: Neisseria meningitidis Z2491 (serogroup A) (Prokaryotes > Bacteria > Betaproteobacteria > Neisseria)
Projected from a reference pathway through KEGG orthologs, so not all of it need apply to this organism.
Class: Metabolism > Amino acid metabolism

Lysine biosynthesis, succinyl-DAP pathway, aspartate => lysine (module M00016, complete in this genome)
(1) L-Aspartate => 4-Phospho-L-aspartate. ATP + L-Aspartate <=> ADP + 4-Phospho-L-aspartate (R00480, EC 2.7.2.4). Catalysed by aspartate kinase: NMA1701.
(2) 4-Phospho-L-aspartate => L-Aspartate 4-semialdehyde. L-Aspartate 4-semialdehyde + Orthophosphate + NADP+ <=> 4-Phospho-L-aspartate + NADPH + H+ (R02291, EC 1.2.1.11). Catalysed by aspartate-semialdehyde dehydrogenase: NMA0351.
(3) L-Aspartate 4-semialdehyde => (2S,4S)-4-Hydroxy-2,3,4,5-tetrahydrodipicolinate. L-Aspartate 4-semialdehyde + Pyruvate <=> (2S,4S)-4-Hydroxy-2,3,4,5-tetrahydrodipicolinate + H2O (R10147, EC 4.3.3.7). Catalysed by 4-hydroxy-tetrahydrodipicolinate synthase: NMA1124.
(4) (2S,4S)-4-Hydroxy-2,3,4,5-tetrahydrodipicolinate => 2,3,4,5-Tetrahydrodipicolinate. 2,3,4,5-Tetrahydrodipicolinate + NAD+ + H2O <=> (2S,4S)-4-Hydroxy-2,3,4,5-tetrahydrodipicolinate + NADH + H+ (R04198, EC 1.17.1.8). Catalysed by 4-hydroxy-tetrahydrodipicolinate reductase: NMA0066. Alternatively: 2,3,4,5-Tetrahydrodipicolinate + NADP+ + H2O <=> (2S,4S)-4-Hydroxy-2,3,4,5-tetrahydrodipicolinate + NADPH + H+ (R04199, EC 1.17.1.8). Catalysed by 4-hydroxy-tetrahydrodipicolinate reductase: NMA0066.
(5) 2,3,4,5-Tetrahydrodipicolinate => N-Succinyl-2-L-amino-6-oxoheptanedioate. Succinyl-CoA + 2,3,4,5-Tetrahydrodipicolinate + H2O <=> CoA + N-Succinyl-2-L-amino-6-oxoheptanedioate (R04365, EC 2.3.1.117). Catalysed by 2,3,4,5-tetrahydropyridine-2,6-dicarboxylate N-succinyltransferase: NMA2153.
(6) N-Succinyl-2-L-amino-6-oxoheptanedioate <=> N-Succinyl-LL-2,6-diaminoheptanedioate. N-Succinyl-LL-2,6-diaminoheptanedioate + 2-Oxoglutarate <=> N-Succinyl-2-L-amino-6-oxoheptanedioate + L-Glutamate (R04475, EC 2.6.1.17). Catalysed by acetylornithine/N-succinyldiaminopimelate aminotransferase: NMA1584; N-succinyldiaminopimelate aminotransferase: NMA1113.
(7) N-Succinyl-LL-2,6-diaminoheptanedioate => LL-2,6-Diaminoheptanedioate. N-Succinyl-LL-2,6-diaminoheptanedioate + H2O <=> Succinate + LL-2,6-Diaminoheptanedioate (R02734, EC 3.5.1.18). Catalysed by succinyl-diaminopimelate desuccinylase: NMA1730.
(8) LL-2,6-Diaminoheptanedioate <=> meso-2,6-Diaminoheptanedioate (R02735, EC 5.1.1.7). Catalysed by diaminopimelate epimerase: NMA0972.
(9) meso-2,6-Diaminoheptanedioate => L-Lysine. meso-2,6-Diaminoheptanedioate <=> L-Lysine + CO2 (R00451, EC 4.1.1.20). Catalysed by diaminopimelate decarboxylase: NMA0468.

Further reactions
  meso-2,6-Diaminoheptanedioate => UDP-N-acetylmuramoyl-L-alanyl-gamma-D-glutamyl-meso-2,6-diaminopimelate. ATP + UDP-N-acetylmuramoyl-L-alanyl-D-glutamate + meso-2,6-Diaminoheptanedioate <=> ADP + Orthophosphate + UDP-N-acetylmuramoyl-L-alanyl-gamma-D-glutamyl-meso-2,6-diaminopimelate (R02788, EC 6.3.2.13). Catalysed by UDP-N-acetylmuramoyl-L-alanyl-D-glutamate--2,6-diaminopimelate ligase: NMA2071.
  UDP-N-acetylmuramoyl-L-alanyl-gamma-D-glutamyl-meso-2,6-diaminopimelate => UDP-N-acetylmuramoyl-L-alanyl-D-glutamyl-6-carboxy-L-lysyl-D-alanyl-D-alanine. ATP + UDP-N-acetylmuramoyl-L-alanyl-gamma-D-glutamyl-meso-2,6-diaminopimelate + D-Alanyl-D-alanine <=> ADP + Orthophosphate + UDP-N-acetylmuramoyl-L-alanyl-D-glutamyl-6-carboxy-L-lysyl-D-alanyl-D-alanine (R04617, EC 6.3.2.10). Catalysed by UDP-N-acetylmuramoyl-tripeptide--D-alanyl-D-alanine ligase: NMA2068.
  L-Homoserine <=> L-Aspartate 4-semialdehyde. L-Homoserine + NAD+ <=> L-Aspartate 4-semialdehyde + NADH + H+ (R01773, EC 1.1.1.3). Catalysed by homoserine dehydrogenase: NMA1395.
  L-Homoserine <=> L-Aspartate 4-semialdehyde. L-Homoserine + NADP+ <=> L-Aspartate 4-semialdehyde + NADPH + H+ (R01775, EC 1.1.1.3). Catalysed by homoserine dehydrogenase: NMA1395.

Modules complete in this genome
  Lysine biosynthesis, succinyl-DAP pathway, aspartate => lysine (M00016)
